Pyruvate metabolism in Starkeya novella (strain ATCC 8093 / DSM 506 / CCM 1077 / IAM 12100 / NBRC 12443 / NCIB 9113)
Subsystem of Path2Models BMID000000140370, a genome-scale metabolic model of Starkeya novella (strain ATCC 8093 / DSM 506 / CCM 1077 / IAM 12100 / NBRC 12443 / NCIB 9113). It holds 47 reactions and 74 genes.
The model assigns no subsystems; reactions are grouped by the KEGG pathway of their KEGG reaction, so a group may be only a fragment of its pathway. Arrows are two-way because the pipeline did not curate directions.

1. Acetyl-CoA:acetyl-CoA C-acetyltransferase, EC 2.3.1.16, 2.3.1.9
   CoA + acetoacetyl-CoA(4-) <=> 2 acetyl-CoA(4-)  (intracellular)
   Genes: Snov_0482 or Snov_2737

2. acetyl-CoA:enzyme N6-(dihydrolipoyl)lysine S-acetyltransferase, EC 2.3.1.12
   dihydrolipoylprotein + acetyl-CoA(4-) <=> CoA + [Dihydrolipoyllysine-residue acetyltransferase] S-acetyldihydrolipoyllysine  (intracellular)
   Genes: Snov_1792 or Snov_1791 or Snov_1793 or Snov_1795 or Snov_3205 or Snov_3303

3. R03270, EC 1.2.4.1
   H(+) + [Dihydrolipoyllysine-residue acetyltransferase] S-acetyldihydrolipoyllysine + Thiamine diphosphate <=> 2-Hydroxyethyl-ThPP + Enzyme N6-(lipoyl)lysine  (intracellular)
   Genes: Snov_1793 or Snov_1795 or Snov_3205 or Snov_1791 or Snov_1792 or Snov_3303

4. pyruvate:thiamin diphosphate acetaldehydetransferase (decarboxylating), EC 1.2.4.1, 2.2.1.6, 4.1.1.1
   H(+) + H(+) + pyruvate + Thiamine diphosphate <=> CO(2) + 2-Hydroxyethyl-ThPP  (intracellular)
   Genes: Snov_1793 or Snov_1795 or Snov_3205 or Snov_0326 or Snov_0327 or Snov_0571 or Snov_1791 or Snov_1792 or Snov_3303 or MetaCyc_GCS4_1818_MONOMER

5. ATP:oxaloacetate carboxy-lyase (transphosphorylating;phosphoenolpyruvate-forming), EC 4.1.1.49
   CO(2) + ADP + phosphoenolpyruvate <=> ATP + oxaloacetate  (intracellular)
   Genes: Snov_4381 or Snov_2431 or MetaCyc_GCS4_4431_MONOMER

6. (S)-malate:NAD+ oxidoreductase, EC 1.1.1.299, 1.1.1.37, 1.1.1.38
   H(+) + NADH(2-) + oxaloacetate <=> NAD(+) + (S)-malate  (intracellular)
   Genes: Snov_3299

7. (S)-malate hydro-lyase (fumarate-forming), EC 4.2.1.2
   H2O + fumarate(2-) <=> (S)-malate  (intracellular)
   Genes: Snov_3100 or MetaCyc_GCS4_3134_MONOMER

8. (S)-Malate:NADP+ oxidoreductase(oxaloacetate-decarboxylating), EC 1.1.1.38, 1.1.1.39, 1.1.1.40, 4.1.1.3
   CO(2) + pyruvate + NADPH <=> NADP(+) + (S)-malate  (intracellular)
   Genes: Snov_1122 or MetaCyc_GCS4_156_MONOMER or MetaCyc_GCS4_200_MONOMER or MetaCyc_GCS4_1761_MONOMER or MetaCyc_GCS4_3340_MONOMER or MetaCyc_GCS4_4388_MONOMER or MetaCyc_GCS4_1133_MONOMER

9. acetyl-CoA:glyoxylate C-acetyltransferase (thioester-hydrolysing, carboxymethyl-forming), EC 2.3.3.9, 4.1.3.2
   H2O + acetyl-CoA(4-) + glyoxylate <=> H(+) + CoA + (S)-malate  (intracellular)
   Genes: Snov_0814 or MetaCyc_GCS4_823_MONOMER

10. (S)-malate:NAD+ oxidoreductase (decarboxylating), EC 1.1.1.38, 1.1.1.39, 1.1.1.40, 4.1.1.3
   NAD(+) + (S)-malate <=> NADH(2-) + CO(2) + pyruvate  (intracellular)
   Genes: Snov_1122 or MetaCyc_GCS4_156_MONOMER or MetaCyc_GCS4_200_MONOMER or MetaCyc_GCS4_1761_MONOMER or MetaCyc_GCS4_3340_MONOMER or MetaCyc_GCS4_4388_MONOMER

11. phosphate:oxaloacetate carboxy-lyase (adding phosphate;phosphoenolpyruvate-forming), EC 4.1.1.31
   H(+) + oxaloacetate + phosphate <=> CO(2) + H2O + phosphoenolpyruvate  (intracellular)
   Genes: Snov_2431 or Snov_4381

12. pyruvate:ferredoxin 2-oxidoreductase (CoA-acetylating), EC 1.2.7.-, 1.2.7.1
   H(+) + CO(2) + reduced ferredoxin + acetyl-CoA(4-) <=> CoA + oxidized ferredoxin + pyruvate  (intracellular)
   Genes: Snov_1791 or Snov_1792 or Snov_1793 or Snov_1795 or Snov_3205 or Snov_3303

13. ATP:pyruvate 2-O-phosphotransferase, EC 2.7.1.40
   pyruvate + ATP <=> H(+) + ADP + phosphoenolpyruvate  (intracellular)
   Genes: Snov_2767 or Snov_3164 or Snov_1106 or MetaCyc_GCS4_2800_MONOMER or MetaCyc_GCS4_3199_MONOMER

14. ATP:pyruvate,phosphate phosphotransferase, EC 2.7.9.1
   pyruvate + ATP + phosphate <=> H(+) + diphosphate(3-) + AMP + phosphoenolpyruvate  (intracellular)
   Genes: Snov_4007 or MetaCyc_GCS4_4056_MONOMER

15. NTP:pyruvate O2-phosphotransferase, EC 2.7.1.40
   pyruvate + ribonucleoside triphosphate <=> ribonucleoside diphosphate + phosphoenolpyruvate  (intracellular)
   Genes: Snov_2767 or Snov_3164

16. GTP:oxaloacetate carboxy-lyase (adding GTP;phosphoenolpyruvate-forming), EC 4.1.1.32
   H(+) + oxaloacetate + GTP <=> CO(2) + GDP(2-) + phosphoenolpyruvate  (intracellular)
   Genes: Snov_2431 or Snov_4381

17. ITP:oxaloacetate carboxy-lyase (adding ITP; phosphoenolpyruvate-forming), EC 4.1.1.32, 4.1.1.49
   H(+) + CO(2) + phosphoenolpyruvate + IDP <=> ITP(3-) + oxaloacetate  (intracellular)
   Genes: Snov_2431 or Snov_4381

18. Pyruvate:carbon-dioxide ligase (ADP-forming), EC 6.4.1.1
   pyruvate + ATP + bicarbonate <=> H(+) + oxaloacetate + ADP + phosphate  (intracellular)
   Genes: Snov_3163 or MetaCyc_GCS4_3198_MONOMER

19. (S)-Lactate:oxaloacetate oxidoreductase, EC 1.1.99.7
   pyruvate + (S)-malate <=> (S)-lactate + oxaloacetate  (intracellular)
   Genes: Snov_0680 or Snov_1916

20. (S)-Lactate:ferricytochrome-c 2-oxidoreductase, EC 1.1.2.3
   2 H(+) + pyruvate + 2 ferrocytochrome c <=> (S)-lactate + 2 ferricytochrome c  (intracellular)
   Genes: Snov_0680 or Snov_1916

21. (R)-Lactate:ferricytochrome-c 2-oxidoreductase, EC 1.1.2.4
   2 H(+) + pyruvate + 2 ferrocytochrome c <=> 2 ferricytochrome c + (R)-lactate  (intracellular)
   Genes: Snov_3120

22. (R)-S-Lactoylglutathione hydrolase, EC 3.1.2.6
   H(+) + (R)-lactate + glutathione <=> (R)-S-lactoylglutathionate(1-) + H2O  (intracellular)
   Genes: Snov_2732 or MetaCyc_GCS4_2765_MONOMER

23. (R)-S-Lactoylglutathione methylglyoxal-lyase (isomerizing), EC 4.4.1.5
   methylglyoxal + glutathione <=> (R)-S-lactoylglutathionate(1-)  (intracellular)
   Genes: Snov_1608 or Snov_2748

24. (R)-Lactate:NAD+ oxidoreductase, EC 1.1.1.28
   H(+) + NADH(2-) + pyruvate <=> (R)-lactate + NAD(+)  (intracellular)

25. (R)-Lactaldehyde:NAD+ 2-oxidoreductase, EC 1.2.1.21, 1.2.1.23
   H2O + NAD(+) + (R)-lactaldehyde <=> 2 H(+) + NADH(2-) + (R)-lactate  (intracellular)

26. Acetaldehyde:NAD+ oxidoreductase, EC 1.17.1.4, 1.2.1.18, 1.2.1.19, 1.2.1.21, 1.2.1.22, 1.2.1.24, 1.2.1.28, 1.2.1.3, 1.2.1.31, 1.2.1.32, 1.2.1.36, 1.2.1.39, 1.2.1.41, 1.2.1.46, 1.2.1.47, 1.2.1.48, 1.2.1.5, 1.2.1.69, 1.2.1.8, 1.5.1.12
   H2O + acetaldehyde + NAD(+) <=> 2 H(+) + NADH(2-) + acetate  (intracellular)
   Genes: Snov_1669 or Snov_2415 or Snov_4280 or MetaCyc_GCS4_1256_MONOMER or MetaCyc_GCS4_1689_MONOMER or MetaCyc_GCS4_3694_MONOMER or MetaCyc_GCS4_4383_MONOMER or MetaCyc_GCS4_4444_MONOMER

27. ATP:acetate phosphotransferase, EC 2.7.2.1, 2.7.2.15
   acetyl phosphate(2-) + ADP <=> acetate + ATP  (intracellular)
   Genes: Snov_2209 or MetaCyc_GCS4_2236_MONOMER

28. Acetyl-CoA hydrolase, EC 3.1.2.1
   H2O + acetyl-CoA(4-) <=> H(+) + CoA + acetate  (intracellular)
   Genes: Snov_1616 or MetaCyc_GCS4_1636_MONOMER

29. ATP:acetate adenylyltransferase, EC 6.2.1.1
   H(+) + acetate + ATP <=> diphosphate(3-) + acetyl AMP  (intracellular)
   Genes: Snov_2812

30. acetyl adenylate:CoA acetyltransferase, EC 6.2.1.1
   H(+) + AMP + acetyl-CoA(4-) <=> CoA + acetyl AMP  (intracellular)
   Genes: Snov_2812

31. diphosphate:acetate phosphotransferase, EC 2.7.2.12
   acetyl phosphate(2-) + phosphate <=> diphosphate(3-) + acetate  (intracellular)
   Genes: Snov_2209

32. Acetaldehyde:NADP+ oxidoreductase, EC 1.2.1.3, 1.2.1.4, 1.2.1.5
   H2O + NADP(+) + acetaldehyde <=> 2 H(+) + acetate + NADPH  (intracellular)
   Genes: Snov_1669 or Snov_2415 or Snov_4280

33. Acetyl phosphate phosphohydrolase, EC 3.6.1.7
   H2O + acetyl phosphate(2-) <=> H(+) + acetate + phosphate  (intracellular)
   Genes: Snov_1480

34. Acetate:CoA ligase (ADP-forming), EC 6.2.1.13
   CoA + acetate + ATP <=> acetyl-CoA(4-) + ADP + phosphate  (intracellular)
   Genes: Snov_2812

35. acetyl-CoA:3-methyl-2-oxobutanoate C-acetyltransferase (thioester-hydrolysing, carboxymethyl-forming), EC 2.3.3.13, 4.1.3.12
   H2O + acetyl-CoA(4-) + 3-methyl-2-oxobutanoate <=> H(+) + CoA + (2S)-2-isopropylmalate(2-)  (intracellular)
   Genes: Snov_2286 or MetaCyc_GCS4_2316_MONOMER

36. acetyl-CoA:phosphate acetyltransferase, EC 2.3.1.8
   CoA + acetyl phosphate(2-) <=> acetyl-CoA(4-) + phosphate  (intracellular)
   Genes: Snov_4211 or MetaCyc_GCS4_4260_MONOMER

37. Acetyl-CoA:carbon-dioxide ligase (ADP-forming), EC 6.4.1.2
   H(+) + malonyl-CoA(5-) + ADP + phosphate <=> acetyl-CoA(4-) + ATP + bicarbonate  (intracellular)
   Genes: Snov_1324 or Snov_1325 or Snov_1574 or Snov_2793 or Snov_3923

38. Acetyl-CoA:formate C-acetyltransferase, EC 1.97.1.4, 2.3.1.54
   CoA + pyruvate <=> acetyl-CoA(4-) + formate  (intracellular)
   Genes: Snov_1791 or Snov_1792 or Snov_1793 or Snov_1795 or Snov_3205 or Snov_3303

39. acetaldehyde:NAD+ oxidoreductase (CoA-acetylating), EC 1.2.1.10
   H(+) + NADH(2-) + acetyl-CoA(4-) <=> CoA + acetaldehyde + NAD(+)  (intracellular)
   Genes: MetaCyc_GCS4_1256_MONOMER or MetaCyc_GCS4_1689_MONOMER or MetaCyc_GCS4_3694_MONOMER or MetaCyc_GCS4_4383_MONOMER or MetaCyc_GCS4_4444_MONOMER

40. enzyme N6-(dihydrolipoyl)lysine:NAD+ oxidoreductase, EC 1.8.1.4
   H(+) + NADH(2-) + Enzyme N6-(lipoyl)lysine <=> dihydrolipoylprotein + NAD(+)  (intracellular)
   Genes: Snov_1791 or Snov_3303 or Snov_3300 or Snov_3301 or Snov_1792 or Snov_1793 or Snov_1795 or Snov_3205

41. (R)-Lactaldehyde:NAD+ oxidoreductase, EC 1.1.1.21, 1.1.1.78, 1.1.1.79
   H(+) + NADH(2-) + methylglyoxal <=> NAD(+) + (R)-lactaldehyde  (intracellular)
   Genes: Snov_4156

42. (S)-Lactate:NAD+ oxidoreductase, EC 1.1.1.27
   H(+) + NADH(2-) + pyruvate <=> (S)-lactate + NAD(+)  (intracellular)
   Genes: Snov_0680 or Snov_1916 or MetaCyc_GCS4_156_MONOMER or MetaCyc_GCS4_200_MONOMER or MetaCyc_GCS4_1761_MONOMER or MetaCyc_GCS4_4388_MONOMER

43. (S)-lactaldehyde:NAD+ oxidoreductase, EC 1.2.1.-, 1.2.1.21, 1.2.1.22
   H2O + (S)-lactaldehyde + NAD(+) <=> 2 H(+) + NADH(2-) + (S)-lactate  (intracellular)
   Genes: MetaCyc_GCS4_3410_MONOMER

44. oxaloacetate carboxy-lyase (pyruvate-forming), EC 1.1.1.38, 1.1.1.40, 4.1.1.-, 4.1.1.3
   H(+) + oxaloacetate <=> CO(2) + pyruvate  (intracellular)
   Genes: Snov_3163

45. ATP:pyruvate,water phosphotransferase, EC 2.7.9.2
   H2O + pyruvate + ATP <=> 2 H(+) + AMP + phosphoenolpyruvate + phosphate  (intracellular)
   Genes: Snov_2767 or Snov_3164 or MetaCyc_GCS4_4056_MONOMER

46. (S)-malate:NADP+ oxidoreductase, EC 1.1.1.299, 1.1.1.82
   H(+) + oxaloacetate + NADPH <=> NADP(+) + (S)-malate  (intracellular)
   Genes: Snov_3299 or MetaCyc_GCS4_156_MONOMER or MetaCyc_GCS4_200_MONOMER or MetaCyc_GCS4_1761_MONOMER or MetaCyc_GCS4_3340_MONOMER or MetaCyc_GCS4_4388_MONOMER

47. Succinate:ubiquinone oxidoreductase, EC 1.3.5.1
   succinate(2-) + Ubiquinone <=> Ubiquinol + fumarate(2-)  (intracellular)
   Genes: Snov_3317 or Snov_3318 or Snov_3319 or Snov_3320